ec042 (PaulineGHG/aucomana): superpathway of adenosylcobalamin salvage from cobinamide II
Organism: an organism or community that the file does not name
4 reactions and 6 genes.

- H+ + adenosyl-cobinamide phosphate + GTP → diphosphate + adenosylcobinamide-GDP in the cytosol. bifunctional adenosylcobalamin biosynthesis protein [includes adenosylcobinamide kinase; adenosylcobinamide-phosphate guanylyltransferase], encoded by EC042_2231.
- adenosylcobinamide-GDP + α-ribazole 5'-phosphate → adenosylcobalamin 5'-phosphate + GMP + H+ in the cytosol. cobalamin synthase, encoded by EC042_2230.
- adenosylcobalamin 5'-phosphate + H2O → adenosylcobalamin + phosphate in the cytosol. alpha-ribazole phosphatase, encoded by EC042_0673.
- β-nicotinate D-ribonucleotide + 5,6-dimethylbenzimidazole → α-ribazole 5'-phosphate + nicotinate + H+ in the cytosol. Nicotinate-nucleotide--dimethylbenzimidazole phosphoribosyltransferase, encoded by (EC042_1191) or (EC042_2229) or (EC042_1190).